Tryptophan metabolism in Helicobacter pylori (strain 908)
Subsystem of Path2Models BMID000000142640, a genome-scale metabolic model of Helicobacter pylori (strain 908). It holds 3 reactions and 4 genes.
The model assigns no subsystems; reactions are grouped by the KEGG pathway of their KEGG reaction, so a group may be only a fragment of its pathway. Arrows are two-way because the pipeline did not curate directions.

1. Acetyl-CoA:acetyl-CoA C-acetyltransferase (MNXR341_i), EC 2.3.1.16, 2.3.1.9
   CoA + acetoacetyl-CoA(4-) ⇌ 2 acetyl-CoA(4-)  (intracellular)
   Genes: hp908_0708

2. R02670 (MNXR46091_i), EC 1.11.1.21, 1.11.1.6
   2 H(+) + 2 hydrogen peroxide + 2 superoxide + Cinnavalininate ⇌ 2 3-hydroxyanthranilate + 4 dioxygen  (intracellular)
   Genes: hp908_0482 or hp908_0888

3. Indole-3-acetamide amidohydrolase (MNXR55042_i), EC 3.5.1.4
   H2O + indole-3-acetamide ⇌ NH4(+) + indole-3-acetate  (intracellular)
   Genes: hp908_0308

Genes: hp908_0708, hp908_0482, hp908_0888, hp908_0308